2702.94 (emmamglass/bacterialvaginosis_interactions): Galactose metabolism
Organism: Gardnerella vaginalis
17 reactions and 17 genes.
The model file names no subsystems; reactions are grouped by the subsystem or pathway that their identifiers have in BiGG, VMH, KEGG or MetaCyc, so a group may be only a fragment of its pathway.
The model names genes by KEGG entries, such as bdn:BBDE_1563. These are probably homologs, not this organism's own genes.

1. Lactose galactohydrolase, EC 3.2.1.108
   beta-Lactose + H2O <=> beta D-Galactose + ALPHA-D-GLUCOSE  (cytosol)
   Genes: bdn:BBDE_1563 or bde:BDP_0222

2. Sucrose Alpha-Glucohydrolase, EC 3.2.1.10, 3.2.1.20, 3.2.1.26
   Sucrose + H2O <=> D-Fructose + ALPHA-D-GLUCOSE  (cytosol)
   Genes: bks:BBKW_1915 or blz:BLGT_09090 or gsr:GS3922_12440 or bde:BDP_1603 or hor:Hore_19090 or sij:SCIP_0430

3. Stachyose Fructohydrolase, EC 3.2.1.26
   Stachyose + H2O <=> Manninotriose + D-Fructose  (cytosol)
   Genes: bde:BDP_1603 or sij:SCIP_0430

4. Raffinose Fructohydrolase, EC 3.2.1.26
   Melitose + H2O <=> Melibiose + D-Fructose  (cytosol)
   Genes: bde:BDP_1603 or sij:SCIP_0430

5. Melibiose Galactohydrolase, EC 3.2.1.22
   H2O + Melibiose <=> alpha-D-Galactose + ALPHA-D-GLUCOSE  (cytosol)
   Genes: sij:SCIP_0052

6. R06070, EC 3.2.1.-, 3.2.1.22
   H2O + Melitose <=> Sucrose + alpha-D-Galactose  (cytosol)
   Genes: sij:SCIP_0052

7. R03634, EC 3.2.1.22
   H2O + Stachyose <=> Melitose + alpha-D-Galactose  (cytosol)
   Genes: sij:SCIP_0052

8. Manninotriose Galactohydrolase, EC 3.2.1.22
   H2O + Manninotriose <=> Galactose + Melibiose  (cytosol)
   Genes: sij:SCIP_0052

9. ATP:D-galactose 1-phosphotransferase, EC 2.7.1.6
   ATP + Galactose <=> ADP + H+ + D-Galactose 1-phosphate  (cytosol)
   Genes: bgx:ESN35_02250

10. UDPglucose:alpha-D-galactose-1-phosphate uridylyltransferase, EC 2.7.7.12
   D-Galactose 1-phosphate + UDP-glucose <=> UDP-galactose + Glucose-1-phosphate  (cytosol)
   Genes: pdo:PSDT_1185

11. UDP-D-galactopyranose furanomutase, EC 5.4.99.9
   UDP-galactose <=> UDP-D-galacto-1,4-furanose  (cytosol)
   Genes: pdo:PSDT_0239 or lacy:A4V08_23345

12. 4-epimerase, EC 5.1.3.2
   UDP-glucose <=> UDP-galactose  (cytosol)
   Genes: con:TQ29_09885 or mez:Mtc_2008 or bpsp:AH67_02555

13. Galactosylglycerol Galactohydrolase, EC 3.2.1.22
   Galactosylglycerol + H2O <=> Glycerol + Galactose  (cytosol)
   Genes: sij:SCIP_0052

14. Melibiitol Galactohydrolase, EC 3.2.1.22
   Melibiitol + H2O <=> Sorbitol + Galactose  (cytosol)
   Genes: sij:SCIP_0052

15. Epimelibiose Galactohydrolase, EC 3.2.1.22
   Epimelibiose + H2O <=> D-Mannose + Galactose  (cytosol)
   Genes: sij:SCIP_0052

16. 3-O-Alpha-D-Galactosyl-1D-Myo-Inositol Galactohydrolase, EC 3.2.1.22
   Galactinol + H2O <=> Galactose + L-Inositol  (cytosol)
   Genes: sij:SCIP_0052

17. D-Tagatose 1,6-Bisphosphate D-Glyceraldehyde-3-Phosphate-Lyase (Glycerone-Phosphate-Forming), EC 4.1.2.40
   D-Tagatose 1,6-biphosphate <=> Glycerone-phosphate + Glyceraldehyde3-phosphate  (cytosol)
   Genes: sus:Acid_1436